Pyruvate metabolism in an organism or community that the file does not name
Subsystem of workspaceWorkingMsiModel25Aug (franciscozorrilla/Chalmers-iGEM2018), a genome-scale metabolic model of an organism or community that the file does not name. It holds 19 reactions.

1. HMR_3853, EC 4.4.1.5
   m02026c + m02475c → m00168c

2. HMR_3857, EC 3.1.2.6
   m00168c + m02040c → m01716c + m02026c

3. (R)-Lactate:Ferricytochrome-C 2-Oxidoreductase, EC 1.1.2.4
   m01716c + 2 m01824m → 2 m01826m + 2 m02039c + m02819c

4. HMR_3854, EC 1.1.1.21
   m02039c + m02475c + m02553c → m02329c + m02552c

5. Propane-1, 2-Diol:NAD+ 1-Oxidoreductase, EC 1.1.1.21
   m02039c + m02329c + m02555c → m02554c + m02771c

6. HMR_4089, EC 1.1.1.40
   m02439c + m02554c → m01596c + m02039c + m02555c + m02819c

7. HMR_4143, EC 6.4.1.1
   m01371c + m02039c + m02046c + m02819c → m01285c + m02633c + m02751c

8. HMR_4101, EC 4.1.1.32
   m02034c + m02633c → m01596c + m01948c + m02696c

9. HMR_8497, EC 1.1.1.21, 1.1.1.2
   m02039c + m02475c + m02555c → m02148c + m02554c

10. HMR_8500, EC 1.1.1.21, 1.1.1.2
   m02039c + m02148c + m02555c → m02554c + m02771c

11. HMR_8507, EC 1.1.1.1
   m02552c + m02771c → m01715c + m02039c + m02553c

12. HMR_8502, EC 1.1.1.1
   m01715c + m02026c + m02552c → m00168c + m02039c + m02553c

13. HMR_8501, EC 1.1.1.79, 1.1.1.81
   m02039c + m02475c + m02555c → m01715c + m02554c

14. HMR_8504, EC 1.2.1.3
   m01715c + m02040c + m02552c → m01716c + m02039c + m02553c

15. HMR_8512, EC 1.1.2.4
   m01716c + m02552c → m02039c + m02553c + m02819c

16. HMR_8509, EC 1.1.1.21, 1.1.1.2
   m01715c + m02039c + m02555c → m02554c + m02771c

17. HMR_8508, EC 1.1.1.1
   m02552c + m02771c → m02039c + m02329c + m02553c

18. HMR_8503, EC 1.2.1.4, 1.2.1.5
   m02040c + m02329c + m02552c → m02039c + m02403c + m02553c

19. HMR_4087, EC 1.1.1.38, 1.1.1.39
   m02439c + m02552c → m01596c + m02039c + m02553c + m02819c